Synechocystis sp. PCC 6803 (krotlkpt/syn6803): Pentose phosphate pathway
Organism: Synechocystis sp. PCC 6803
13 reactions and 15 genes.
The model file names no subsystems; reactions are grouped by the subsystem or pathway that their identifiers have in BiGG, VMH, KEGG or MetaCyc, so a group may be only a fragment of its pathway.

1. PP0001, EC 4.1.2.13
   Sedoheptulose 1,7-bisphosphate_cyt <=> D-Erythrose 4-phosphate_cyt + Glycerone phosphate_cyt  (cytosol)
   Genes: sll0018 or slr0943

2. PP0010, EC 2.2.1.2
   D-Glyceraldehyde 3-phosphate_cyt + Sedoheptulose 7-phosphate_cyt <=> D-Fructose 6-phosphate_cyt + D-Erythrose 4-phosphate_cyt  (cytosol)
   Genes: slr1793

3. PP0008, EC 2.2.1.1
   D-Glyceraldehyde 3-phosphate_cyt + D-Fructose 6-phosphate_cyt <=> D-Erythrose 4-phosphate_cyt + D-Xylulose 5-phosphate_cyt  (cytosol)
   Genes: sll1070

4. PP0007, EC 2.2.1.1
   Sedoheptulose 7-phosphate_cyt + D-Glyceraldehyde 3-phosphate_cyt <=> D-Xylulose 5-phosphate_cyt + D-Ribose 5-phosphate_cyt  (cytosol)
   Genes: sll1070

5. PP0006, EC 5.3.1.6
   D-Ribose 5-phosphate_cyt <=> D-Ribulose 5-phosphate_cyt  (cytosol)
   Genes: slr0194 or ssl2153

6. PP0009, EC 5.1.3.1
   D-Ribulose 5-phosphate_cyt <=> D-Xylulose 5-phosphate_cyt  (cytosol)
   Genes: sll0807

7. PP0019, EC 4.1.2.22
   D-Xylulose 5-phosphate_cyt + Orthophosphate_cyt => H2O_cyt + D-Glyceraldehyde 3-phosphate_cyt + Acetyl phosphate_cyt  (cytosol)
   Genes: slr0453 or sll0529

8. GS0040, EC 4.1.2.14
   2-Dehydro-3-deoxy-6-phospho-D-gluconate_cyt <=> D-Glyceraldehyde 3-phosphate_cyt + Pyruvate_cyt  (cytosol)
   Genes: sll0107

9. PP0004, EC 3.1.1.31
   D-Glucono-1,5-lactone 6-phosphate_cyt + H2O_cyt => 6-Phospho-D-gluconate_cyt  (cytosol)
   Genes: sll1479

10. PP0005, EC 1.1.1.44
   NADP+_cyt + 6-Phospho-D-gluconate_cyt => H+_cyt + D-Ribulose 5-phosphate_cyt + NADPH_cyt + CO2_cyt  (cytosol)
   Genes: sll0329

11. GS0039, EC 4.2.1.12
   6-Phospho-D-gluconate_cyt => H2O_cyt + 2-Dehydro-3-deoxy-6-phospho-D-gluconate_cyt  (cytosol)
   Genes: slr0452

12. PP0002, EC 3.1.3.11
   H2O_cyt + Sedoheptulose 1,7-bisphosphate_cyt => Sedoheptulose 7-phosphate_cyt + Orthophosphate_cyt  (cytosol)
   Genes: slr2094

13. PP0003, EC 1.1.1.49
   D-Glucose 6-phosphate_cyt + NADP+_cyt => NADPH_cyt + D-Glucono-1,5-lactone 6-phosphate_cyt + H+_cyt  (cytosol)
   Genes: slr1843

Genes: sll0018, slr0943, sll1479, sll0329, sll1070, slr1843, slr1793, slr0453, sll0529, slr0452, slr2094, sll0107, slr0194, ssl2153, sll0807